Transport in Gardnerella vaginalis
Subsystem of 2702.337 (emmamglass/bacterialvaginosis_interactions), a genome-scale metabolic model of Gardnerella vaginalis. It holds 65 reactions.
The model file names no subsystems; reactions are grouped by the subsystem or pathway that their identifiers have in BiGG, VMH, KEGG or MetaCyc, so a group may be only a fragment of its pathway.

- Dethiobiotin [extracellular] <-> Dethiobiotin [cytosol]. Transport of dethiobiotin, mitochondrial, no gene assigned.
- Malonyl-CoA [extracellular] <-> Malonyl-CoA [cytosol]. -, no gene assigned.
- UDP-N-acetylglucosamine [extracellular] <-> UDP-N-acetylglucosamine [cytosol]. Trans-Rxnbwi-115630.Cg.Maizeexp.Udp-N-Acetyl-D-Glucosamine_Udp-N-Acetyl-D-Glucosamine, no gene assigned.
- Oxaloacetate [extracellular] + L-Malate [extracellular] <-> Oxaloacetate [cytosol] + L-Malate [cytosol]. malate/oxaloacetate shuttle, no gene assigned.
- Oxaloacetate [extracellular] + Citrate [extracellular] <-> Citrate [cytosol] + Oxaloacetate [cytosol]. Dicarboxylate/tricarboxylate carrier (oaa:cit), no gene assigned.
- Farnesyldiphosphate [extracellular] <-> Farnesyldiphosphate [cytosol]. farnesyl diphosphate transport (mitochondrial), no gene assigned.
- Tetradecenoyl-CoA [extracellular] + H2O [extracellular] + ATP [cytosol] <-> Tetradecenoyl-CoA [cytosol] + ADP [cytosol] + Phosphate [cytosol] + H+ [cytosol]. fatty acid peroxisomal transport via ABC system, no gene assigned.
- L-ala-L-leu [extracellular] <-> L-ala-L-leu [cytosol]. Dipeptide transport (ala-leu), no gene assigned.
- Acetyl-ACP [extracellular] <-> Acetyl-ACP [cytosol]. Acyl-[acyl-carrier-protein] transporter, mitochondrial, no gene assigned.
- Sphinganine 1-phosphate [extracellular] <-> Sphinganine 1-phosphate [cytosol]. sphinganine 1-phosphate endoplasmic reticular transport, no gene assigned.
- Sulfite [extracellular] + 3 methymenaquinol 7 [extracellular] <-> 3 methylmenaquinone 7 [cytosol] + 3 H2O [cytosol] + H2S [cytosol]. Sulfite Reductase (methylmenaquinone), no gene assigned.
- methymenaquinol 7 [extracellular] + 2 Co3+ [extracellular] <-> 2 H+ [cytosol] + 2 Co2+ [cytosol] + methylmenaquinone 7 [cytosol]. Co(III) Reductase: S. oneidensis, no gene assigned.
- Co2+ [extracellular] <-> Co2+ [cytosol]. cobalt (Co+2) transport via diffusion (extracellular to periplasm), no gene assigned.
- 2 fe3 [extracellular] + methymenaquinol 7 [extracellular] <-> 2 Fe2+ [cytosol] + 2 H+ [cytosol] + methylmenaquinone 7 [cytosol]. Fe (III) Reductase (methylmenaquinone 7: 2H per 2 e-), no gene assigned.
- Tetrathionate [extracellular] + methymenaquinol 7 [extracellular] <-> 2 H2S2O3 [cytosol] + methylmenaquinone 7 [cytosol]. Tetrathionate Reductase, no gene assigned.
- Trithionate [extracellular] + Ubiquinol-8 [extracellular] <-> Sulfite [cytosol] + H2S2O3 [cytosol] + Ubiquinone-8 [cytosol]. Trithionate Reductase, no gene assigned.
- H+ [extracellular] + Sulfite [extracellular] <-> H+ [cytosol] + Sulfite [cytosol]. sulfate transport exchange via proton symport, no gene assigned.
- Supraene [extracellular] <-> Supraene [cytosol]. squalene endoplamic reticular transport, no gene assigned.
- tetracosanoate [extracellular] <-> tetracosanoate [cytosol]. fatty acid peroxisomal transport, no gene assigned.
- Selenocysteine [extracellular] <-> Selenocysteine [cytosol]. TRANS-RXN0-480.cp, no gene assigned.
- Selenite [extracellular] + H2O [extracellular] + ATP [cytosol] <-> ADP [cytosol] + Phosphate [cytosol] + H+ [cytosol] + Selenite [cytosol]. TRANS-RXN0-479.cp, no gene assigned.
- Ala-Ala [extracellular] <-> Ala-Ala [cytosol]. D-alanyl-D-alanine (DalaDala) transport via diffusion (extracellular to periplasm), no gene assigned.
- dAMP [extracellular] <-> dAMP [cytosol]. dAMP transport via diffusion (extracellular to periplasm), no gene assigned.
- L-Prolinylglycine [extracellular] <-> L-Prolinylglycine [cytosol]. L-Prolinylglycine transport via diffusion (extracellular to periplasm), no gene assigned.
- Catechol [extracellular] <-> Catechol [cytosol]. catechol transport via diffusion ( periplasm), no gene assigned.
- Mn2+ [extracellular] <-> Mn2+ [cytosol]. manganese transport in via permease (no H+), no gene assigned.
- 3-Methyl-2-oxobutanoate [extracellular] <-> 3-Methyl-2-oxobutanoate [cytosol]. 3-methyl-2-oxobutanoate transport, diffusion, mitochondrial, no gene assigned.
- 5-Methyltetrahydrofolate [extracellular] <-> 5-Methyltetrahydrofolate [cytosol]. 5-Methyltetrahydrofolate mitochondrial transport via diffusion, no gene assigned.
- 2 Cl- [extracellular] + H+ [extracellular] <-> H+ [cytosol] + 2 Cl- [cytosol]. Chloride/Proton Antiport, no gene assigned.
- L-ala-L-his [extracellular] <-> L-ala-L-his [cytosol]. Dipeptide transport (ala-his), no gene assigned.
- L-met-L-ala [extracellular] <-> L-met-L-ala [cytosol]. Dipeptide transport (met-ala), no gene assigned.
- L-ala-L-gln [extracellular] <-> L-ala-L-gln [cytosol]. Dipeptide transport (ala-gln), no gene assigned.
- TPP [extracellular] <-> TPP [cytosol]. Mitochondrial thiamine pyrophosphate carrier 1, no gene assigned.
- FADH2 [extracellular] <-> FADH2 [cytosol]. Intracellular_FADH2_transport, no gene assigned.
- 3MOP [extracellular] <-> 3MOP [cytosol]. 3-Methyl-2-oxopentanoate transport, diffusion, mitochondrial, no gene assigned.
- Quinolinate [extracellular] <-> Quinolinate [cytosol]. Quinolinate reversible mitochondrial transport, no gene assigned.
- fructoselysine [extracellular] <-> fructoselysine [cytosol]. fructoselysine transporter via diffusion (extracellular), no gene assigned.
- L-alanine-D-glutamate-meso-2,6-diaminoheptanedioate-D-alanine [extracellular] <-> L-alanine-D-glutamate-meso-2,6-diaminoheptanedioate-D-alanine [cytosol]. LalaDgluMdapDala (pentapeptide) transport via diffusion (extracellular to periplasm), no gene assigned.
- O2 [extracellular] <-> O2 [cytosol]. oxygen transport via diffusion (extracellular to periplasm), no gene assigned.
- Sulfate [extracellular] + 2 Na+ [extracellular] <-> Sulfate [cytosol] + 2 Na+ [cytosol]. sulfate transport via sodium symport, no gene assigned.
- Glycerophosphoglycerol [extracellular] <-> Glycerophosphoglycerol [cytosol]. glycerophoglycerol transport via diffusion (extracellular to periplasm), no gene assigned.
- Farnesylfarnesylgeraniol [extracellular] <-> Farnesylfarnesylgeraniol [cytosol]. all-trans-Octaprenyl diphosphate, no gene assigned.
- H+ [extracellular] + Mg [extracellular] <-> H+ [cytosol] + Mg [cytosol]. Trans-Rxnbwi-115525.Ce.Maizeexp.Mg+2_Mg+2, no gene assigned.
- H+ [extracellular] + Celloheptaose [extracellular] <-> H+ [cytosol] + Celloheptaose [cytosol]. Trans-Rxnavi-26524.Ce.Brachyexp.Cpd0-1133_Cpd0-1133, no gene assigned.
- hexadecanoyl-acp [extracellular] <-> hexadecanoyl-acp [cytosol]. Acyl-[acyl-carrier-protein] transporter, mitochondrial, no gene assigned.
- Ca2+ [extracellular] <-> Ca2+ [cytosol]. calcium (Ca+2) transport via diffusion (extracellular to periplasm), no gene assigned.
- 2 L-Alanine [extracellular] + 2 H+ [extracellular] <-> 2 L-Alanine [cytosol] + 2 H+ [cytosol]. Cotransport of L-alanine and H+, no gene assigned.
- L-Glutamate [extracellular] + L-Proline [extracellular] <-> L-Glutamate [cytosol] + L-Proline [cytosol]. -, no gene assigned.
- L-Glutamate [extracellular] + L-Aspartate [extracellular] <-> L-Glutamate [cytosol] + L-Aspartate [cytosol]. aspartate-glutamate peroxisomal shuttle, no gene assigned.
- 2 Glycine [extracellular] + 2 H+ [extracellular] <-> 2 Glycine [cytosol] + 2 H+ [cytosol]. Cotransport of L-glycine and H+, no gene assigned.
- L-Threonine [extracellular] <-> L-Threonine [cytosol]. L-threonine transport via diffusion (extracellular to periplasm), no gene assigned.
- 2 H+ [extracellular] + 2 L-Histidine [extracellular] <-> 2 H+ [cytosol] + 2 L-Histidine [cytosol]. Cotransport of L-histidine and H+, no gene assigned.
- O2 [extracellular] + 4 H+ [extracellular] + 4 Fe2+ [extracellular] <-> 4 fe3 [cytosol] + 2 H2O [cytosol]. Ferric Iron Updtake (Oxidizing), Plasma Membrane, no gene assigned.
- 2 L-Phenylalanine [extracellular] + 2 H+ [extracellular] <-> 2 L-Phenylalanine [cytosol] + 2 H+ [cytosol]. Cotransport of L-phenylalanine and H+, no gene assigned.
- L-Arginine [extracellular] + L-Glutamine [extracellular] <-> L-Arginine [cytosol] + L-Glutamine [cytosol]. sodium independent glutamine/arginine exchange, no gene assigned.
- L-Valine [extracellular] + Na+ [extracellular] <-> L-Valine [cytosol] + Na+ [cytosol]. L-Valine Transport In Via Sodium Symport, no gene assigned.
- L-Lysine [extracellular] + H+ [extracellular] <-> L-Lysine [cytosol] + H+ [cytosol]. L-Lysine Transport Out Via Proton Antiport Reversible, no gene assigned.
- 2 L-Serine [extracellular] + 2 H+ [extracellular] <-> 2 L-Serine [cytosol] + 2 H+ [cytosol]. Cotransport of L-serine and H+, no gene assigned.
- 2 H+ [extracellular] + 2 L-Leucine [extracellular] <-> 2 H+ [cytosol] + 2 L-Leucine [cytosol]. Cotransport of L-leucine and H+, no gene assigned.
- L-Tyrosine [extracellular] + H+ [extracellular] <-> H+ [cytosol] + L-Tyrosine [cytosol]. Trans-Rxnbwi-115637.Ce.Maizeexp.Tyr_Tyr (EC 2.A.3.1.-), no gene assigned.
- 2 H+ [extracellular] + 2 L-Cysteine [extracellular] <-> 2 H+ [cytosol] + 2 L-Cysteine [cytosol]. Cotransport of L-cysteine and H+, no gene assigned.
- H+ [extracellular] + L-Isoleucine [extracellular] <-> H+ [cytosol] + L-Isoleucine [cytosol]. Trans-Rxnbwi-115637.Ce.Maizeexp.Ile_Ile, no gene assigned.
- L-Asparagine [extracellular] <-> L-Asparagine [cytosol]. Trans-Rxnbwi-115362.Ce.Maizeexp.Asn_Asn, no gene assigned.
- 2 L-Methionine [extracellular] + 2 H+ [extracellular] <-> 2 L-Methionine [cytosol] + 2 H+ [cytosol]. Cotransport of L-methionine and H+, no gene assigned.
- L-Tryptophan [extracellular] + H+ [extracellular] <-> L-Tryptophan [cytosol] + H+ [cytosol]. Trans-Rxnbwi-115637.Ce.Maizeexp.Trp_Trp (EC 2.A.3.1.-), no gene assigned.